Generated from BioCyc Pathway/Genome Database (bernardnguyen/RetSynth): PWY-6748, DENITRIFICATION-PWY
Organism: an organism or community that the file does not name
3 reactions and 5 genes.

- nitrate [CCO-PERI-BAC] + nitrite [CCO-CYTOSOL] => nitrate [CCO-CYTOSOL] + nitrite [CCO-PERI-BAC]. nitrate transport in via nitrite antiport (periplasm), encoded by (b1223) or (b1469).
- nitrate [CCO-CYTOSOL] + menaquinol-8 [CCO-PM-BAC-NEG] <=> nitrite [CCO-CYTOSOL] + menaquinone-8 [CCO-PM-BAC-NEG] + H2O [CCO-CYTOSOL]. RXN-11236-NITRATE/REDUCED-MENAQUINONE//NITRITE/CPD-9728/WATER.52. (EC 1.7.5.1), encoded by G-252 and G-251 and G-10240.
- nitrate [CCO-CYTOSOL] + ubiquinol-8 [CCO-PM-BAC-NEG] <=> nitrite [CCO-CYTOSOL] + ubiquinone-8 [CCO-PM-BAC-NEG] + H2O [CCO-CYTOSOL]. RXN-11236-NITRATE/CPD-9956//NITRITE/UBIQUINONE-8/WATER.45. (EC 1.7.5.1), encoded by G-252 and G-251 and G-10240.

Genes: b1223, b1469, G-252, G-251, G-10240